Pentose and glucuronate interconversions in Bibersteinia trehalosi USDA-ARS-USMARC-192
Subsystem of Path2Models BMID000000142246, a genome-scale metabolic model of Bibersteinia trehalosi USDA-ARS-USMARC-192. It holds 9 reactions and 7 genes.
The model assigns no subsystems; reactions are grouped by the KEGG pathway of their KEGG reaction, so a group may be only a fragment of its pathway. Arrows are two-way because the pipeline did not curate directions.

reaction | equation | compartment | EC | gene rule | PMID
D-Ribulose-5-phosphate 3-epimerase | D-xylulose 5-phosphate(2-) <-> D-ribulose 5-phosphate(2-) | intracellular | 5.1.3.1 | WQG_17020 | -
ATP:3-dehydro-L-gulonate 6-phosphotransferase | H(+) + 3-dehydro-L-gulonate 6-phosphate + ADP <-> ATP + 3-dehydro-L-gulonate | intracellular | 2.7.1.53 | WQG_22370 | -
3-Dehydro-L-gulonate:NAD+ 2-oxidoreductase | H(+) + NADH(2-) + 2,3-diketogulonate <-> 3-dehydro-L-gulonate + NAD(+) | intracellular | 1.1.1.130 | WQG_22320 | -
3-Dehydro-L-gulonate:NADP+ 2-oxidoreductase | H(+) + NADPH + 2,3-diketogulonate <-> NADP(+) + 3-dehydro-L-gulonate | intracellular | 1.1.1.130 | WQG_22320 | -
L-ribulose-5-phosphate 4-epimerase | D-xylulose 5-phosphate(2-) <-> L-ribulose 5-phosphate(2-) | intracellular | 5.1.3.4 | WQG_1660 | -
L-ribulose-5-phosphate 3-epimerase | L-xylulose 5-phosphate(2-) <-> L-ribulose 5-phosphate(2-) | intracellular | 5.-.-.-, 5.1.3.1, 5.1.3.22 | WQG_1670 | -
UTP:alpha-D-glucose-1-phosphate uridylyltransferase | H(+) + diphosphate(3-) + UDP-D-glucose(2-) <-> H(+) + UTP (3-) + alpha-D-glucose 1-phosphate(2-) | intracellular | 2.7.7.9 | WQG_11310 | -
3-dehydro-L-gulonate-6-phosphate carboxy-lyase | H(+) + 3-dehydro-L-gulonate 6-phosphate <-> L-xylulose 5-phosphate(2-) + CO(2) | intracellular | 4.1.1.85 | WQG_1720 | -
ATP:L-xylulose 5-phosphotransferase | H(+) + L-xylulose 5-phosphate(2-) + ADP <-> ATP + L-Xylulose | intracellular | 2.7.1.53 | WQG_22370 | -